One subsystem of Path2Models BMID000000142634, a genome-scale metabolic model of Lactobacillus johnsonii DPC 6026: 2 reactions and 1 gene.
The model assigns no subsystems; reactions are grouped by the KEGG pathway of their KEGG reaction, so a group may be only a fragment of its pathway. Arrows are two-way because the pipeline did not curate directions.

1. trans-3-Chloro-2-propene-1-ol:NAD+ oxidoreductase, EC 1.1.1.1
   H(+) + NADH(2-) + trans-3-Chloroallyl aldehyde <=> 3-chloroprop-2-en-1-ol + NAD(+)  (intracellular)
   Genes: LJP_1525c

2. cis-3-chloro-2-propene-1-ol:NAD+ oxidoreductase, EC 1.1.1.1
   H(+) + NADH(2-) + cis-3-Chloroallyl aldehyde <=> cis-3-chloroprop-2-en-1-ol + NAD(+)  (intracellular)
   Genes: LJP_1525c

Subsystem: Chloroalkane and chloroalkene degradation